Lactobacillus acidophilus ATCC 4356 (Tjmoutinho/Lactobacillus): One carbon pool by folate
Organism: Lactobacillus acidophilus
10 reactions and 7 genes.
The model file names no subsystems; reactions are grouped by the subsystem or pathway that their identifiers have in BiGG, VMH, KEGG or MetaCyc, so a group may be only a fragment of its pathway.

1. 5,10-methylenetetrahydrofolate:NADP+ oxidoreductase, EC 1.5.1.5
   NADP + 5-10-Methylenetetrahydrofolate ⇌ NADPH + 5-10-Methenyltetrahydrofolate  (cytosol)
   Genes: 1579_._22_._peg_._1304 and 1579_._22_._peg_._1304

2. 5,10-Methenyltetrahydrofolate 5-hydrolase(decyclizing), EC 3.5.4.9
   H2O + 5-10-Methenyltetrahydrofolate ⇌ H+ + 10-Formyltetrahydrofolate  (cytosol)
   Genes: (1579_._22_._peg_._1135 or 1579_._22_._peg_._1528) or (1579_._22_._peg_._1304 and 1579_._22_._peg_._1304)

3. Formate:tetrahydrofolate ligase (ADP-forming), EC 6.3.4.3
   ATP + Formate + Tetrahydrofolate ⇌ ADP + Phosphate + 10-Formyltetrahydrofolate  (cytosol)
   Genes: 1579_._22_._peg_._1135 or 1579_._22_._peg_._1528

4. rxn03005, EC 2.1.2.2
   2 H+ + Tetrahydrofolate + N-Formyl-GAR ⇌ H2O + 5-10-Methenyltetrahydrofolate + GAR  (cytosol)
   Genes: 1579_._22_._peg_._1519

5. S-Aminomethyldihydrolipoylprotein:(6S)-tetrahydrofolate aminomethyltransferase (ammonia-forming), EC 2.1.2.10
   H2O + 5-10-Methenyltetrahydrofolate ⇌ H+ + 5-Formyltetrahydrofolate  (cytosol)
   Genes: 1579_._22_._peg_._1519

6. 5-Formyltetrahydrofolate:L-glutamate N-formiminotransferase, EC 2.1.2.5
   L-Glutamate + 5-Formyltetrahydrofolate ⇌ H+ + Tetrahydrofolate + N-Formyl-L-glutamate  (cytosol)
   Genes: 1579_._22_._peg_._1294

7. 5,6,7,8-Tetrahydrofolate:NADP+ oxidoreductase, EC 1.5.1.3
   NADP + Tetrahydrofolate ⇌ NADPH + H+ + Dihydrofolate  (cytosol)
   Genes: 1579_._22_._peg_._892

8. Dihydrofolate:NADP+ oxidoreductase, EC 1.5.1.3
   NADP + Dihydrofolate ⇌ NADPH + H+ + Folate  (cytosol)
   Genes: 1579_._22_._peg_._892

9. 5-Formyltetrahydrofolate cyclo-ligase (ADP-forming), EC 6.3.3.2
   ATP + 5-Formyltetrahydrofolate → ADP + Phosphate + 5-10-Methenyltetrahydrofolate  (cytosol)
   Genes: 1579_._22_._peg_._1476

10. 5-methyltetrahydrofolate:NADP+ oxidoreductase, EC 1.5.1.20
   NADPH + H+ + 5-10-Methylenetetrahydrofolate → NADP + 5-Methyltetrahydrofolate  (cytosol)

Genes: 1579_._22_._peg_._1304, 1579_._22_._peg_._1294, 1579_._22_._peg_._1135, 1579_._22_._peg_._1528, 1579_._22_._peg_._1476, 1579_._22_._peg_._1519, 1579_._22_._peg_._892